One subsystem of AGORA2 Clostridium clostridioforme 2 1 49FAA, a genome-scale metabolic model of Clostridium clostridioforme 2 1 49FAA, version 2.01: 5 reactions and 10 genes.

1. Glucosyltransferase IV, reversible, EC 2.4.1.-
   phosphate + Sucrose <=> D-Fructose + D-Glucose 1-phosphate  (cytosol)
   Genes: HMPREF9467_RS01285

2. D-glycero-D-manno-heptose 1,7-bisphosphate phosphatase, EC 3.1.3.82, 3.1.3.83
   D-Glycero-D-manno-heptose 1,7-bisphosphate + H2O => D-Glycero-D-manno-heptose 1-phosphate + phosphate  (cytosol)
   Genes: HMPREF9467_RS08600

3. 3-deoxy-manno-octulosonate-8-phosphatase, EC 3.1.3.45
   H2O + 3-Deoxy-D-manno-octulosonate 8-phosphate => 3-Deoxy-D-manno-2-octulosonate + phosphate  (cytosol)
   Genes: HMPREF9467_RS14995

4. 3-deoxy-manno-octulosonate cytidylyltransferase, EC 2.7.7.38
   CTP + 3-Deoxy-D-manno-2-octulosonate => CMP-3-deoxy-D-manno-octulosonate + Diphosphate  (cytosol)
   Genes: (WP_003525056.1 or HMPREF9467_RS14985) or (WP_002583365.1 or HMPREF9467_RS18520)

5. dTDP-4-dehydrorhamnose reductase, reversible, EC 1.1.1.133
   dTDP-4-dehydro-6-deoxy-L-mannose(2-) + H+ + NADPH <=> dTDP-L-rhamnose + NADP+  (cytosol)
   Genes: (HMPREF9467_RS16565 or HMPREF9467_RS08350 or HMPREF9467_RS09950) or (HMPREF9467_RS09950 or HMPREF9467_RS16565 or HMPREF9467_RS08350)

Genes: HMPREF9467_RS01285, HMPREF9467_RS08600, WP_003525056.1, HMPREF9467_RS14985, WP_002583365.1, HMPREF9467_RS18520, HMPREF9467_RS14995, HMPREF9467_RS16565, HMPREF9467_RS08350, HMPREF9467_RS09950

Subsystem: Lipopolysaccharide biosynthesis